Cell Envelope Biosynthesis in an organism or community that the file does not name
Subsystem of SRR9275470.asm1 (Gibbons-Lab/2021_microbiome_course_data), a genome-scale metabolic model of an organism or community that the file does not name. It holds 46 reactions and 22 genes.
The model file names no subsystems; reactions are grouped by the subsystem or pathway that their identifiers have in BiGG, VMH, KEGG or MetaCyc, so a group may be only a fragment of its pathway.

- 2 D-Alanine + ATP <=> ADP + D-Alanyl-D-alanine + H+ + Phosphate in the cytosol. D-alanine-D-alanine ligase (reversible) (EC 6.3.2.4), encoded by k141_76_217.
- D-Alanyl-D-alanine + ATP + UDP-N-acetylmuramoyl-L-alanyl-D-gamma-glutamyl-meso-2,6-diaminopimelate => ADP + H+ + Phosphate + UDP-N-acetylmuramoyl-L-alanyl-D-glutamyl-meso-2,6-diaminopimeloyl-D-alanyl-D-alanine in the cytosol. UDP-N-acetylmuramoyl-L-alanyl-D-glutamyl-meso-2,6-diaminopimeloyl-D-alanyl-D-alanine synthetase (EC 6.3.2.10), encoded by k141_128_15.
- Undecaprenyl phosphate + UDP-N-acetylmuramoyl-L-alanyl-D-glutamyl-meso-2,6-diaminopimeloyl-D-alanyl-D-alanine => Undecaprenyl-diphospho-N-acetylmuramoyl-L-alanyl-D-glutamyl-meso-2,6-diaminopimeloyl-D-alanyl-D-alanine + UMP in the cytosol. Phospho-N-acetylmuramoyl-pentapeptide-transferase (meso-2,6-diaminopimelate) (EC 2.7.8.13), encoded by k141_128_14.
- UDP-N-acetyl-D-glucosamine + Undecaprenyl-diphospho-N-acetylmuramoyl-L-alanyl-D-glutamyl-meso-2,6-diaminopimeloyl-D-alanyl-D-alanine => H+ + Undecaprenyl-diphospho-N-acetylmuramoyl-(N-acetylglucosamine)-L-ala-D-glu-meso-2,6-diaminopimeloyl-D-ala-D-ala + UDP in the cytosol. UDP-N-acetylglucosamine-N-acetylmuramyl-(pentapeptide)pyrophosphoryl-undecaprenol N-acetylglucosamine transferase (EC 2.4.1.227), encoded by k141_128_11.
- ATP [cytosol] + CoA [cytosol] + Decanoate (n-C10:0) [periplasm] + H+ [periplasm] => AMP [cytosol] + Decanoyl-CoA (n-C10:0CoA) [cytosol] + H+ [cytosol] + Diphosphate [cytosol]. Fatty-acid-CoA ligase (decanoate transport via vectoral Co-A coupling), encoded by k141_86_35 or k141_97_46.
- Decanoyl-CoA (n-C10:0CoA) + H2O => CoA + Decanoate (n-C10:0) + H+ in the cytosol. Fatty-acid-CoA thioesterase (decanoate) (EC 3.1.2.2), encoded by k141_90_40.
- ATP [cytosol] + CoA [cytosol] + Dodecanoate (n-C12:0) [periplasm] + H+ [periplasm] => AMP [cytosol] + Dodecanoyl-CoA (n-C12:0CoA) [cytosol] + H+ [cytosol] + Diphosphate [cytosol]. Fatty-acid-CoA ligase (dodecanoate transport via vectoral Co-A coupling), encoded by k141_86_35 or k141_97_46.
- Dodecanoyl-CoA (n-C12:0CoA) + H2O => CoA + Dodecanoate (n-C12:0) + H+ in the cytosol. Fatty-acid-CoA thioesterase (dodecanoate) (EC 3.1.2.2), encoded by k141_90_40.
- Acyl carrier protein + ATP + Dodecanoate (n-C12:0) => AMP + Dodecanoyl-ACP (n-C12:0ACP) + Diphosphate in the cytosol. Acyl-[acyl-carrier-protein] synthetase  (n-C12:0) (EC 6.2.1.), encoded by k141_45_18.
- Dodecanoyl-ACP (n-C12:0ACP) + H2O => Acyl carrier protein + Dodecanoate (n-C12:0) + H+ in the cytosol. Fatty-acyl-ACP hydrolase (EC 3.1.2.21), encoded by k141_81_6.
- Acyl carrier protein + ATP + Tetradecenoate (n-C14:1) => AMP + Diphosphate + Cis-tetradec-7-enoyl-[acyl-carrier protein] (n-C14:1) in the cytosol. Acyl-[acyl-carrier-protein] synthetase  (n-C14:1) (EC 6.2.1.20), encoded by k141_45_18.
- H2O + Cis-tetradec-7-enoyl-[acyl-carrier protein] (n-C14:1) => Acyl carrier protein + H+ + Tetradecenoate (n-C14:1) in the cytosol. Fatty-acyl-ACP hydrolase (EC 3.1.2.14), encoded by k141_81_6.
- Acyl carrier protein + ATP + Hexadecenoate (n-C16:1) => AMP + Cis-hexadec-9-enoyl-[acyl-carrier protein] (n-C16:1) + Diphosphate in the cytosol. Acyl-[acyl-carrier-protein] synthetase  (n-C16:1), encoded by k141_45_18.
- H2O + Cis-hexadec-9-enoyl-[acyl-carrier protein] (n-C16:1) => Acyl carrier protein + H+ + Hexadecenoate (n-C16:1) in the cytosol. Fatty-acyl-ACP hydrolase (EC 3.1.2.14), encoded by k141_81_6.
- Acyl carrier protein + ATP + Octanoate (n-C8:0) => AMP + Octanoyl-ACP (n-C8:0ACP) + Diphosphate in the cytosol. Acyl-[acyl-carrier-protein] synthetase  (n-C8:0) (EC 6.2.1.), encoded by k141_45_18.
- H2O + Octanoyl-ACP (n-C8:0ACP) => Acyl carrier protein + H+ + Octanoate (n-C8:0) in the cytosol. Fatty-acyl-ACP hydrolase (EC 3.1.2.21), no gene assigned.
- ATP [cytosol] + CoA [cytosol] + H+ [periplasm] + Tetradecanoate (n-C14:0) [periplasm] => AMP [cytosol] + H+ [cytosol] + Diphosphate [cytosol] + Tetradecanoyl-CoA (n-C14:0CoA) [cytosol]. Fatty-acid-CoA ligase (tetradecanoate transport via vectoral Co-A coupling), encoded by k141_86_35 or k141_97_46.
- H2O + Tetradecanoyl-CoA (n-C14:0CoA) => CoA + H+ + Tetradecanoate (n-C14:0) in the cytosol. Fatty-acid-CoA thioesterase (tetradecanoate) (EC 3.1.2.2), encoded by k141_90_40.
- ATP [cytosol] + CoA [cytosol] + H+ [periplasm] + Tetradecenoate (n-C14:1) [periplasm] => AMP [cytosol] + H+ [cytosol] + Diphosphate [cytosol] + Tetradecenoyl-CoA (n-C14:1CoA) [cytosol]. Fatty-acid-CoA ligase (tetradecenoate transport via vectoral Co-A coupling), encoded by k141_86_35 or k141_97_46.
- H2O + Tetradecenoyl-CoA (n-C14:1CoA) => CoA + H+ + Tetradecenoate (n-C14:1) in the cytosol. Fatty-acid-CoA thioesterase (tetradecenoate), encoded by k141_90_40.
- ATP [cytosol] + CoA [cytosol] + H+ [periplasm] + Hexadecanoate (n-C16:0) [periplasm] => AMP [cytosol] + H+ [cytosol] + Palmitoyl-CoA (n-C16:0CoA) [cytosol] + Diphosphate [cytosol]. Fatty-acid-CoA ligase (hexadecanoate transport via vectoral Co-A coupling), encoded by k141_86_35 or k141_97_46.
- H2O + Palmitoyl-CoA (n-C16:0CoA) => CoA + H+ + Hexadecanoate (n-C16:0) in the cytosol. Fatty-acid-CoA thioesterase (hexadecanoate) (EC 3.1.2.2, 3.1.2.22), encoded by k141_90_40.
- ATP [cytosol] + CoA [cytosol] + H+ [periplasm] + Hexadecenoate (n-C16:1) [periplasm] => AMP [cytosol] + H+ [cytosol] + Hexadecenoyl-CoA (n-C16:1CoA) [cytosol] + Diphosphate [cytosol]. Fatty-acid-CoA ligase (hexadecenoate transport via vectoral Co-A coupling), encoded by k141_86_35 or k141_97_46.
- H2O + Hexadecenoyl-CoA (n-C16:1CoA) => CoA + H+ + Hexadecenoate (n-C16:1) in the cytosol. Fatty-acid-CoA thioesterase (hexadecenoate), encoded by k141_90_40.
- ATP [cytosol] + CoA [cytosol] + H+ [periplasm] + Octadecanoate (n-C18:0) [periplasm] => AMP [cytosol] + H+ [cytosol] + Diphosphate [cytosol] + Stearoyl-CoA (n-C18:0CoA) [cytosol]. Fatty-acid-CoA ligase (octadecanoate transport via vectoral Co-A coupling), encoded by k141_86_35 or k141_97_46.
- H2O + Stearoyl-CoA (n-C18:0CoA) => CoA + H+ + Octadecanoate (n-C18:0) in the cytosol. Fatty-acid-CoA thioesterase (octadecanoate) (EC 3.1.2.2), encoded by k141_90_40.
- ATP [cytosol] + CoA [cytosol] + H+ [periplasm] + Octadecenoate (n-C18:1) [periplasm] => AMP [cytosol] + H+ [cytosol] + Octadecenoyl-CoA (n-C18:1CoA) [cytosol] + Diphosphate [cytosol]. Fatty-acid-CoA ligase (octadecenoate transport via vectoral Co-A coupling), encoded by k141_86_35 or k141_97_46.
- H2O + Octadecenoyl-CoA (n-C18:1CoA) => CoA + H+ + Octadecenoate (n-C18:1) in the cytosol. Fatty-acid-CoA thioesterase (octadecenoate), encoded by k141_90_40.
- ATP [cytosol] + CoA [cytosol] + H+ [periplasm] + Hexanoate (n-C6:0) [periplasm] => AMP [cytosol] + H+ [cytosol] + Hexanoyl-CoA (n-C6:0CoA) [cytosol] + Diphosphate [cytosol]. Fatty-acid-CoA ligase (hexanoate transport via vectoral Co-A coupling), encoded by k141_86_35 or k141_97_46.
- H2O + Hexanoyl-CoA (n-C6:0CoA) => CoA + H+ + Hexanoate (n-C6:0) in the cytosol. Fatty-acid-CoA thioesterase (hexanoate), encoded by k141_90_40.
- ATP [cytosol] + CoA [cytosol] + H+ [periplasm] + Octanoate (n-C8:0) [periplasm] => AMP [cytosol] + H+ [cytosol] + Octanoyl-CoA (n-C8:0CoA) [cytosol] + Diphosphate [cytosol]. Fatty-acid-CoA ligase (octanoate transport via vectoral Co-A coupling), encoded by k141_86_35 or k141_97_46.
- H2O + Octanoyl-CoA (n-C8:0CoA) => CoA + H+ + Octanoate (n-C8:0) in the cytosol. Fatty-acid-CoA thioesterase (octanoate), encoded by k141_90_40.
- Acetyl-CoA + D-Glucosamine 1-phosphate => N-Acetyl-D-glucosamine 1-phosphate + CoA + H+ in the cytosol. Glucosamine-1-phosphate N-acetyltransferase (EC 2.3.1.157, 2.3.1.4), encoded by k141_20_10.
- N-Acetyl-D-glucosamine 1-phosphate + H+ + UTP => Diphosphate + UDP-N-acetyl-D-glucosamine in the cytosol. UDP-N-acetylglucosamine diphosphorylase (EC 2.7.7.23), encoded by k141_20_10.
- Phosphoenolpyruvate + UDP-N-acetyl-D-glucosamine => Phosphate + UDP-N-acetyl-3-O-(1-carboxyvinyl)-D-glucosamine in the cytosol. UDP-N-acetylglucosamine 1-carboxyvinyltransferase (EC 2.5.1.7), encoded by k141_70_24.
- H+ + NADPH + UDP-N-acetyl-3-O-(1-carboxyvinyl)-D-glucosamine => NADP+ + UDP-N-acetylmuramate in the cytosol. UDP-N-acetylenolpyruvoylglucosamine reductase (EC 1.3.1.98), encoded by k141_78_39.
- L-Alanine + ATP + UDP-N-acetylmuramate => ADP + H+ + Phosphate + UDP-N-acetylmuramoyl-L-alanine in the cytosol. UDP-N-acetylmuramoyl-L-alanine synthetase (EC 6.3.2.8), encoded by k141_128_10.
- ATP + D-Glutamate + UDP-N-acetylmuramoyl-L-alanine => ADP + H+ + Phosphate + UDP-N-acetylmuramoyl-L-alanyl-D-glutamate in the cytosol. UDP-N-acetylmuramoyl-L-alanyl-D-glutamate synthetase (EC 6.3.2.9), encoded by k141_128_13.
- Meso-2,6-Diaminoheptanedioate + ATP + UDP-N-acetylmuramoyl-L-alanyl-D-glutamate => ADP + H+ + Phosphate + UDP-N-acetylmuramoyl-L-alanyl-D-gamma-glutamyl-meso-2,6-diaminopimelate in the cytosol. UDP-N-acetylmuramoyl-L-alanyl-D-glutamyl-meso-2,6-diaminopimelate synthetase (EC 6.3.2.13), encoded by k141_128_13 or k141_128_15 or k141_67_94.
- D-Glucose 1-phosphate + H+ + UTP => Diphosphate + UDPglucose in the cytosol. UTP-glucose-1-phosphate uridylyltransferase (irreversible) (EC 2.7.7.64, 2.7.7.9), encoded by k141_64_103 or k141_76_68.
- D-Fructose 6-phosphate + L-Glutamine => D-Glucosamine 6-phosphate + L-Glutamate in the cytosol. Glutamine-fructose-6-phosphate transaminase (EC 2.6.1.16), encoded by k141_99_4.
- D-Glucosamine 1-phosphate <=> D-Glucosamine 6-phosphate in the cytosol. Phosphoglucosamine mutase (EC 5.4.2.10), encoded by k141_99_16.
- D-Glutamate <=> L-Glutamate in the cytosol. Glutamate racemase (EC 5.1.1.3), encoded by k141_124_51.
- H2O + 1D-myo-Inositol 1-phosphate => Myo-Inositol + Phosphate in the cytosol. Myo-inositol 1-phosphatase (EC 3.1.3.25), encoded by k141_29_54.
- H2O + Undecaprenyl diphosphate => H+ + Phosphate + Undecaprenyl phosphate in the cytosol. Undecaprenyl-diphosphatase, encoded by k141_64_85.
- H2O + Undecaprenyl diphosphate => H+ + Phosphate + Undecaprenyl phosphate in the extracellular space. Undecaprenyl-diphosphatase (periplasm), encoded by k141_64_85.

Genes: k141_45_18, k141_76_217, k141_81_6, k141_90_40, k141_86_35, k141_97_46, k141_20_10, k141_64_103, k141_76_68, k141_99_4, k141_124_51, k141_29_54, k141_128_14, k141_99_16, k141_128_13, k141_128_15, k141_67_94, k141_70_24, k141_128_11, k141_128_10, k141_78_39, k141_64_85